Metabolic pathways - Roseateles sp. DAIF2 (part 3 of 8)
KEGG pathway kia01100
Organism: Roseateles sp. DAIF2 (Prokaryotes > Bacteria > Betaproteobacteria > Roseateles)
The steps and any description are KEGG's general ones. This genome's genes are matched to them by orthology.

Pyrimidine ribonucleotide biosynthesis, UMP => UDP/UTP,CDP/CTP (module M00052, complete in this genome)
3) UTP <=> CTP. ATP + UTP + Ammonia <=> ADP + Orthophosphate + CTP (R00571, EC 6.3.4.2). Catalysed by CTP synthase: G8A07_16270. Alternatively: ATP + UTP + L-Glutamine + H2O <=> ADP + Orthophosphate + CTP + L-Glutamate (R00573, EC 6.3.4.2). Catalysed by CTP synthase: G8A07_16270.
4) CTP <=> CDP. ATP + CDP <=> ADP + CTP (R00570, EC 2.7.4.6). Catalysed by nucleoside-diphosphate kinase: ndk.

Tyrosine degradation, tyrosine => homogentisate (module M00044, complete in this genome)
1) L-Tyrosine <=> 3-(4-Hydroxyphenyl)pyruvate. L-Tyrosine + 2-Oxoglutarate <=> 3-(4-Hydroxyphenyl)pyruvate + L-Glutamate (R00734, EC 2.6.1.57, 2.6.1.9). Catalysed by histidinol-phosphate aminotransferase: G8A07_22660, G8A07_22745; aromatic-amino-acid transaminase: G8A07_01785, G8A07_16135.
2) 3-(4-Hydroxyphenyl)pyruvate <=> Homogentisate. 3-(4-Hydroxyphenyl)pyruvate + Oxygen <=> Homogentisate + CO2 (R02521, EC 1.13.11.27). Catalysed by 4-hydroxyphenylpyruvate dioxygenase: hppD (G8A07_24620).
3) Homogentisate <=> 4-Maleylacetoacetate. Homogentisate + Oxygen <=> 4-Maleylacetoacetate (R02519, EC 1.13.11.5). Catalysed by homogentisate 1,2-dioxygenase: G8A07_08185.
4) 4-Maleylacetoacetate <=> 4-Fumarylacetoacetate (R03181, EC 5.2.1.2). Catalysed by maleylacetoacetate isomerase: maiA (G8A07_07915).
5) 4-Fumarylacetoacetate <=> Acetoacetate + Fumarate. Acetoacetate + Fumarate <=> 4-Fumarylacetoacetate + H2O (R01364, EC 3.7.1.2). Catalysed by fumarylacetoacetase: fahA (G8A07_08190), fahA (G8A07_26655); fumarylacetoacetate (FAA) hydrolase: G8A07_02655.

Histidine degradation, histidine => N-formiminoglutamate => glutamate (module M00045, complete in this genome)
1) L-Histidine <=> Urocanate. L-Histidine <=> Urocanate + Ammonia (R01168, EC 4.3.1.3). Catalysed by histidine ammonia-lyase: hutH (G8A07_20520).
2) Urocanate <=> 4-Imidazolone-5-propanoate. 4-Imidazolone-5-propanoate <=> Urocanate + H2O (R02914, EC 4.2.1.49). Catalysed by urocanate hydratase: hutU (G8A07_20510).
3) 4-Imidazolone-5-propanoate <=> N-Formimino-L-glutamate. 4-Imidazolone-5-propanoate + H2O <=> N-Formimino-L-glutamate (R02288, EC 3.5.2.7). Catalysed by imidazolonepropionase: G8A07_20495.
4) N-Formimino-L-glutamate <=> N-Formyl-L-glutamate. N-Formimino-L-glutamate + H2O <=> N-Formyl-L-glutamate + Ammonia (R02286, EC 3.5.3.13). Catalysed by formimidoylglutamate deiminase: hutF (G8A07_20485).
5) N-Formyl-L-glutamate <=> L-Glutamate. N-Formyl-L-glutamate + H2O <=> Formate + L-Glutamate (R00525, EC 3.5.1.68). Catalysed by N-formylglutamate deformylase: hutG (G8A07_20490).

NAD biosynthesis, aspartate => quinolinate => NAD (module M00115, complete in this genome)
1) L-Aspartate <=> Iminoaspartate. L-Aspartate + Oxygen <=> Iminoaspartate + Hydrogen peroxide (R00481, EC 1.4.3.16). Catalysed by L-aspartate oxidase: nadB (G8A07_18835).
2) Iminoaspartate <=> Quinolinate. Quinolinate + 2 H2O + Orthophosphate <=> Iminoaspartate + Glycerone phosphate (R04292, EC 2.5.1.72). Catalysed by quinolinate synthase: nadA (G8A07_18820).
3) Quinolinate <=> Nicotinate D-ribonucleotide. Nicotinate D-ribonucleotide + Diphosphate + CO2 <=> Quinolinate + 5-Phospho-alpha-D-ribose 1-diphosphate (R03348, EC 2.4.2.19). Catalysed by nicotinate-nucleotide pyrophosphorylase (carboxylating): G8A07_01535.
4) Nicotinate D-ribonucleotide <=> Deamino-NAD+. ATP + Nicotinate D-ribonucleotide <=> Diphosphate + Deamino-NAD+ (R03005, EC 2.7.7.18). Catalysed by nicotinate-nucleotide adenylyltransferase: nadD (G8A07_19070).
5) Deamino-NAD+ <=> NAD+. ATP + Deamino-NAD+ + L-Glutamine + H2O <=> AMP + Diphosphate + NAD+ + L-Glutamate (R00257, EC 6.3.5.1). Catalysed by NAD+ synthase (glutamine-hydrolysing): G8A07_19925.

Pentose phosphate pathway, non-oxidative phase, fructose-6P => ribose-5P (module M00007, complete in this genome)
1) D-Fructose 6-phosphate + D-Glyceraldehyde 3-phosphate <=> D-Erythrose 4-phosphate + D-Xylulose 5-phosphate (R01067, EC 2.2.1.1). Catalysed by transketolase: G8A07_07205, G8A07_07210, tkt (G8A07_25420).
2) D-Erythrose 4-phosphate + D-Fructose 6-phosphate <=> Sedoheptulose 7-phosphate + D-Glyceraldehyde 3-phosphate. Sedoheptulose 7-phosphate + D-Glyceraldehyde 3-phosphate <=> D-Erythrose 4-phosphate + D-Fructose 6-phosphate (R08575, EC 2.2.1.2). Catalysed by transaldolase: tal (G8A07_06165).
3) Sedoheptulose 7-phosphate + D-Glyceraldehyde 3-phosphate <=> D-Ribose 5-phosphate + D-Xylulose 5-phosphate (R01641, EC 2.2.1.1). Catalysed by transketolase: G8A07_07205, G8A07_07210, tkt.
4) D-Xylulose 5-phosphate <=> D-Ribulose 5-phosphate. D-Ribulose 5-phosphate <=> D-Xylulose 5-phosphate (R01529, EC 5.1.3.1). Catalysed by ribulose-phosphate 3-epimerase: rpe (G8A07_03630).
5) D-Ribulose 5-phosphate <=> D-Ribose 5-phosphate. D-Ribose 5-phosphate <=> D-Ribulose 5-phosphate (R01056, EC 5.3.1.6). Catalysed by ribose 5-phosphate isomerase A: rpiA (G8A07_16745).

Coenzyme A biosynthesis, pantothenate => CoA (module M00120, complete in this genome)
1) Pantothenate <=> D-4'-Phosphopantothenate. ATP + Pantothenate <=> ADP + D-4'-Phosphopantothenate (R03018, EC 2.7.1.33). Catalysed by type III pantothenate kinase: G8A07_24220.
2) D-4'-Phosphopantothenate <=> (R)-4'-Phosphopantothenoyl-L-cysteine. CTP + D-4'-Phosphopantothenate + L-Cysteine <=> CMP + Diphosphate + (R)-4'-Phosphopantothenoyl-L-cysteine (R04231, EC 6.3.2.5). Catalysed by phosphopantothenoylcysteine decarboxylase / phosphopantothenate---cysteine ligase: coaBC (G8A07_16870).
3) (R)-4'-Phosphopantothenoyl-L-cysteine <=> Pantetheine 4'-phosphate. (R)-4'-Phosphopantothenoyl-L-cysteine <=> Pantetheine 4'-phosphate + CO2 (R03269, EC 4.1.1.36). Catalysed by phosphopantothenoylcysteine decarboxylase / phosphopantothenate---cysteine ligase: coaBC.
4) Pantetheine 4'-phosphate <=> Dephospho-CoA. ATP + Pantetheine 4'-phosphate <=> Diphosphate + Dephospho-CoA (R03035, EC 2.7.7.3). Catalysed by pantetheine-phosphate adenylyltransferase: coaD (G8A07_22710).
5) Dephospho-CoA <=> CoA. ATP + Dephospho-CoA <=> ADP + CoA (R00130, EC 2.7.1.24). Catalysed by dephospho-CoA kinase: G8A07_06190.

Biotin biosynthesis, pimeloyl-ACP/CoA => biotin (module M00123, complete in this genome)
1) Pimeloyl-[acyl-carrier protein] <=> 8-Amino-7-oxononanoate. Pimeloyl-[acyl-carrier protein] + L-Alanine <=> 8-Amino-7-oxononanoate + Acyl-carrier protein + CO2 (R10124, EC 2.3.1.47). Catalysed by 8-amino-7-oxononanoate synthase: bioF (G8A07_23930).
2) New starting compound: Pimeloyl-CoA <=> 8-Amino-7-oxononanoate. Pimeloyl-CoA + L-Alanine <=> 8-Amino-7-oxononanoate + CoA + CO2 (R03210, EC 2.3.1.47). Catalysed by 8-amino-7-oxononanoate synthase: bioF.
3) 8-Amino-7-oxononanoate <=> 7,8-Diaminononanoate. S-Adenosyl-L-methionine + 8-Amino-7-oxononanoate <=> S-Adenosyl-4-methylthio-2-oxobutanoate + 7,8-Diaminononanoate (R03231, EC 2.6.1.62). Catalysed by adenosylmethionine---8-amino-7-oxononanoate aminotransferase: G8A07_23935.
4) 7,8-Diaminononanoate <=> Dethiobiotin. ATP + 7,8-Diaminononanoate + CO2 <=> ADP + Orthophosphate + Dethiobiotin (R03182, EC 6.3.3.3). Catalysed by dethiobiotin synthetase: bioD (G8A07_23925).
5) Dethiobiotin <=> Biotin. Dethiobiotin + Sulfur donor + 2 S-Adenosyl-L-methionine + 2 e- + 2 H+ <=> Biotin + 2 L-Methionine + 2 5'-Deoxyadenosine (R01078, EC 2.8.1.6). Catalysed by biotin synthase: bioB (G8A07_23920).

Homoprotocatechuate degradation, homoprotocatechuate => 2-oxohept-3-enedioate (module M00533, complete in this genome)
1) 3,4-Dihydroxyphenylacetate <=> 2-Hydroxy-5-carboxymethylmuconate semialdehyde. 3,4-Dihydroxyphenylacetate + Oxygen <=> 2-Hydroxy-5-carboxymethylmuconate semialdehyde (R03303, EC 1.13.11.15). Catalysed by 3,4-dihydroxyphenylacetate 2,3-dioxygenase: hpaD (G8A07_25145).
2) 2-Hydroxy-5-carboxymethylmuconate semialdehyde <=> 5-Carboxymethyl-2-hydroxymuconate. 2-Hydroxy-5-carboxymethylmuconate semialdehyde + NAD+ + H2O <=> 5-Carboxymethyl-2-hydroxymuconate + NADH + H+ (R04418, EC 1.2.1.60). Catalysed by 5-carboxymethyl-2-hydroxymuconic-semialdehyde dehydrogenase: hpaE (G8A07_25150).
3) 5-Carboxymethyl-2-hydroxymuconate <=> 5-Carboxy-2-oxohept-3-enedioate (R04379, EC 5.3.3.10). Catalysed by 5-carboxymethyl-2-hydroxymuconate isomerase: G8A07_25140.
4) 5-Carboxy-2-oxohept-3-enedioate <=> 2-Hydroxyhepta-2,4-dienedioate. 5-Carboxy-2-oxohept-3-enedioate <=> 2-Hydroxyhepta-2,4-dienedioate + CO2 (R04380, EC 4.1.1.68). Catalysed by 5-oxopent-3-ene-1,2,5-tricarboxylate decarboxylase / 2-hydroxyhepta-2,4-diene-1,7-dioate isomerase: G8A07_25155, G8A07_25160.
5) 2-Hydroxyhepta-2,4-dienedioate <=> 2-Oxohept-3-enedioate. 2-Oxohept-3-enedioate <=> 2-Hydroxyhepta-2,4-dienedioate (R04134, EC 5.3.3.-). Catalysed by 5-oxopent-3-ene-1,2,5-tricarboxylate decarboxylase / 2-hydroxyhepta-2,4-diene-1,7-dioate isomerase: G8A07_25155, G8A07_25160.

Molybdenum cofactor biosynthesis, GTP => molybdenum cofactor (module M00880, complete in this genome)
1) GTP <=> (8S)-3',8-Cyclo-7,8-dihydroguanosine 5'-triphosphate. GTP + S-Adenosyl-L-methionine + Reduced acceptor <=> (8S)-3',8-Cyclo-7,8-dihydroguanosine 5'-triphosphate + 5'-Deoxyadenosine + L-Methionine + Acceptor (R09394, EC 4.1.99.22). Catalysed by GTP 3',8-cyclase: moaA (G8A07_18715).
2) (8S)-3',8-Cyclo-7,8-dihydroguanosine 5'-triphosphate <=> Precursor Z. (8S)-3',8-Cyclo-7,8-dihydroguanosine 5'-triphosphate + H2O <=> Precursor Z + Diphosphate (R11372, EC 4.6.1.17). Catalysed by cyclic pyranopterin monophosphate synthase: moaC (G8A07_26220).
3) Precursor Z <=> Molybdopterin. Precursor Z + 2 Thiocarboxy-[sulfur-carrier protein] <=> Molybdopterin + 2 Sulfur-carrier protein (R09395, EC 2.8.1.12). Catalysed by molybdopterin synthase catalytic subunit: G8A07_18855.
4) Molybdopterin <=> Adenylated molybdopterin. ATP + Molybdopterin <=> Diphosphate + Adenylated molybdopterin (R09726, EC 2.7.7.75). Catalysed by molybdopterin adenylyltransferase: mog (G8A07_16235).
5) Adenylated molybdopterin <=> Molybdoenzyme molybdenum cofactor. Adenylated molybdopterin + Molybdate <=> Molybdoenzyme molybdenum cofactor + AMP + H2O (R09735, EC 2.10.1.1). Catalysed by molybdopterin molybdotransferase: G8A07_17845, G8A07_18730.

Adenine ribonucleotide biosynthesis, IMP => ADP,ATP (module M00049, complete in this genome)
1) IMP <=> N6-(1,2-Dicarboxyethyl)-AMP. GTP + IMP + L-Aspartate <=> GDP + Orthophosphate + N6-(1,2-Dicarboxyethyl)-AMP (R01135, EC 6.3.4.4). Catalysed by adenylosuccinate synthase: G8A07_19570.
2) N6-(1,2-Dicarboxyethyl)-AMP <=> AMP. N6-(1,2-Dicarboxyethyl)-AMP <=> Fumarate + AMP (R01083, EC 4.3.2.2). Catalysed by adenylosuccinate lyase: purB.
3) AMP <=> ADP. ATP + AMP <=> 2 ADP (R00127, EC 2.7.4.3). Catalysed by adenylate kinase: adk (G8A07_10355).
4) ADP <=> ATP. ATP + NDP <=> ADP + Nucleoside triphosphate (R00331, EC 2.7.4.6). Catalysed by nucleoside-diphosphate kinase: ndk.

CMP-KDO biosynthesis, ribulose-5P => CMP-KDO (module M00063, complete in this genome)
1) D-Ribulose 5-phosphate <=> D-Arabinose 5-phosphate. D-Arabinose 5-phosphate <=> D-Ribulose 5-phosphate (R01530, EC 5.3.1.13). Catalysed by arabinose-5-phosphate isomerase: G8A07_27550.
2) D-Arabinose 5-phosphate <=> 3-Deoxy-D-manno-octulosonate 8-phosphate. 3-Deoxy-D-manno-octulosonate 8-phosphate + Orthophosphate <=> Phosphoenolpyruvate + D-Arabinose 5-phosphate + H2O (R03254, EC 2.5.1.55). Catalysed by 2-dehydro-3-deoxyphosphooctonate aldolase (KDO 8-P synthase): kdsA (G8A07_16275).
3) 3-Deoxy-D-manno-octulosonate 8-phosphate <=> 3-Deoxy-D-manno-octulosonate. 3-Deoxy-D-manno-octulosonate 8-phosphate + H2O <=> 3-Deoxy-D-manno-octulosonate + Orthophosphate (R03350, EC 3.1.3.45). Catalysed by 3-deoxy-D-manno-octulosonate 8-phosphate phosphatase (KDO 8-P phosphatase): G8A07_27545.
4) 3-Deoxy-D-manno-octulosonate <=> CMP-3-deoxy-D-manno-octulosonate. CTP + 3-Deoxy-D-manno-octulosonate <=> Diphosphate + CMP-3-deoxy-D-manno-octulosonate (R03351, EC 2.7.7.38). Catalysed by 3-deoxy-manno-octulosonate cytidylyltransferase (CMP-KDO synthetase): kdsB (G8A07_10360).

Glycine cleavage system (module M00621, complete in this genome)
1) Glycine + Lipoylprotein <=> [Protein]-S8-aminomethyldihydrolipoyllysine + CO2 (R03425, EC 1.4.4.2). Catalysed by glycine cleavage system P protein (glycine dehydrogenase): gcvP (G8A07_15820).
2) [Protein]-S8-aminomethyldihydrolipoyllysine + Tetrahydrofolate <=> Dihydrolipoylprotein + 5,10-Methylenetetrahydrofolate + Ammonia (R04125, EC 2.1.2.10). Catalysed by glycine cleavage system T protein (aminomethyltransferase): gcvT (G8A07_15810).
3) Dihydrolipoylprotein <=> Lipoylprotein. Dihydrolipoylprotein + NAD+ <=> Lipoylprotein + NADH + H+ (R03815, EC 1.8.1.4). Catalysed by dihydrolipoyl dehydrogenase: G8A07_03160, lpdA.
4) From the substrate of step 2: Glycine + Tetrahydrofolate <=> Ammonia + 5,10-Methylenetetrahydrofolate. Glycine + Tetrahydrofolate + NAD+ <=> 5,10-Methylenetetrahydrofolate + Ammonia + CO2 + NADH + H+ (R01221, EC 1.4.1.27). Catalysed by glycine cleavage system P protein (glycine dehydrogenase): gcvP; dihydrolipoyl dehydrogenase: G8A07_03160, lpdA; glycine cleavage system T protein (aminomethyltransferase): gcvT; glycine cleavage system H protein: gcvH (G8A07_15815).

Leucine biosynthesis, 2-oxoisovalerate => 2-oxoisocaproate (module M00432, complete in this genome)
1) 3-Methyl-2-oxobutanoic acid + Acetyl-CoA <=> alpha-Isopropylmalate. alpha-Isopropylmalate + CoA <=> Acetyl-CoA + 3-Methyl-2-oxobutanoic acid + H2O (R01213, EC 2.3.3.13). Catalysed by 2-isopropylmalate synthase: G8A07_09025, G8A07_19865, leuA (G8A07_19870).
2) alpha-Isopropylmalate => (2R,3S)-3-Isopropylmalate. alpha-Isopropylmalate <=> 2-Isopropylmaleate + H2O (R03968, EC 4.2.1.33). Catalysed by 3-isopropylmalate/(R)-2-methylmalate dehydratase large subunit: leuC (G8A07_13170), leuC (G8A07_17490); 3-isopropylmalate/(R)-2-methylmalate dehydratase small subunit: leuD (G8A07_13175), leuD (G8A07_17495). Then: (2R,3S)-3-Isopropylmalate <=> 2-Isopropylmaleate + H2O (R04001, EC 4.2.1.33). Catalysed by 3-isopropylmalate/(R)-2-methylmalate dehydratase large subunit: leuC; 3-isopropylmalate/(R)-2-methylmalate dehydratase small subunit: leuD.
3) (2R,3S)-3-Isopropylmalate <=> 4-Methyl-2-oxopentanoate. (2R,3S)-3-Isopropylmalate + NAD+ <=> (2S)-2-Isopropyl-3-oxosuccinate + NADH + H+ (R04426, EC 1.1.1.85). Catalysed by 3-isopropylmalate dehydrogenase: leuB (G8A07_13180). Then: 4-Methyl-2-oxopentanoate + CO2 <=> (2S)-2-Isopropyl-3-oxosuccinate (R01652). Non-enzymatic.

Fatty acid biosynthesis, initiation (module M00082, complete in this genome)
1) Acetyl-CoA <=> Malonyl-CoA. ATP + Acetyl-CoA + HCO3- <=> ADP + Orthophosphate + Malonyl-CoA (R00742, EC 6.4.1.2). Catalysed by acetyl-CoA carboxylase, biotin carboxylase subunit: accC (G8A07_06400); acetyl-CoA carboxylase carboxyl transferase subunit alpha: G8A07_10535; acetyl-CoA carboxylase carboxyl transferase subunit beta: G8A07_13215; acetyl-CoA carboxylase biotin carboxyl carrier protein: G8A07_06405; acetyl-CoA/propionyl-CoA/long-chain acyl-CoA carboxylase, biotin carboxylase, biotin carboxyl carrier protein: G8A07_13790.
2) Malonyl-CoA <=> Malonyl-[acyl-carrier protein]. Malonyl-CoA + Acyl-carrier protein <=> CoA + Malonyl-[acyl-carrier protein] (R01626, EC 2.3.1.39). Catalysed by [acyl-carrier-protein] S-malonyltransferase: fabD (G8A07_07290).
3) From the substrate of step 1: Acetyl-CoA <=> Acetyl-[acyl-carrier protein]. Reaction R01624. No gene is listed for this step.
4) Acetyl-[acyl-carrier protein] + Malonyl-[acyl-carrier protein] <=> Acetoacetyl-[acp]. Reaction R04355 (G8A07_15165, fabF), as in step 1 of module M00083.
Alternative to steps 3-4: Acetyl-CoA + Malonyl-[acyl-carrier protein] <=> Acetoacetyl-[acp]. Acetyl-CoA + Malonyl-[acyl-carrier protein] <=> Acetoacetyl-[acp] + CoA + CO2 (R10707, EC 2.3.1.180). Catalysed by 3-oxoacyl-[acyl-carrier-protein] synthase III: G8A07_07285.

dTDP-L-Rha biosynthesis, Glc-1P => dTDP-L-Rha (module M00793, complete in this genome)
1) D-Glucose 1-phosphate <=> dTDP-glucose. dTTP + D-Glucose 1-phosphate <=> Diphosphate + dTDP-glucose (R02328, EC 2.7.7.24). Catalysed by glucose-1-phosphate thymidylyltransferase: rfbA (G8A07_20665).
2) dTDP-glucose <=> dTDP-4-oxo-6-deoxy-D-glucose. dTDP-glucose <=> dTDP-4-oxo-6-deoxy-D-glucose + H2O (R06513, EC 4.2.1.46). Catalysed by dTDP-glucose 4,6-dehydratase: G8A07_07200, rfbB (G8A07_20655).
3) dTDP-4-oxo-6-deoxy-D-glucose <=> dTDP-4-dehydro-beta-L-rhamnose (R06514, EC 5.1.3.13). Catalysed by dTDP-4-dehydrorhamnose 3,5-epimerase: rfbC (G8A07_20670).
4) dTDP-4-dehydro-beta-L-rhamnose <=> dTDP-L-rhamnose. dTDP-L-rhamnose + NADP+ <=> dTDP-4-dehydro-beta-L-rhamnose + NADPH + H+ (R02777, EC 1.1.1.133). Catalysed by dTDP-4-dehydrorhamnose reductase: rfbD (G8A07_20660).

Lipoic acid biosynthesis, plants and bacteria, octanoyl-ACP => dihydrolipoyl-E2/H (module M00881, complete in this genome)
1) Octanoyl-[acp] <=> [Lipoyl-carrier protein E2]-N6-octanoyl-L-lysine. Octanoyl-[acp] + Lipoyl-carrier protein E2 <=> [Lipoyl-carrier protein E2]-N6-octanoyl-L-lysine + Acyl-carrier protein (R12427, EC 2.3.1.181). Catalysed by lipoyl(octanoyl) transferase: lipB (G8A07_24780).
2) [Lipoyl-carrier protein E2]-N6-octanoyl-L-lysine <=> Enzyme N6-(dihydrolipoyl)lysine. [Lipoyl-carrier protein E2]-N6-octanoyl-L-lysine + [Fe-S] cluster scaffold protein carrying a [4Fe-4S]2+ cluster + 2 S-Adenosyl-L-methionine + 2 Reduced [2Fe-2S] ferredoxin + 8 H+ <=> Enzyme N6-(dihydrolipoyl)lysine + [Fe-S] cluster scaffold protein + 2 Hydrogen sulfide + 4 Fe2+ + 2 L-Methionine + 2 5'-Deoxyadenosine + 2 Oxidized [2Fe-2S] ferredoxin (R12423, EC 2.8.1.8). Catalysed by lipoyl synthase: lipA (G8A07_24775).
3) From the substrate of step 1: Octanoyl-[acp] <=> [Glycine cleavage system H]-N6-octanoyl-L-lysine. Octanoyl-[acp] + Glycine cleavage system H <=> [Glycine cleavage system H]-N6-octanoyl-L-lysine + Acyl-carrier protein (R12428, EC 2.3.1.181). Catalysed by lipoyl(octanoyl) transferase: lipB.
4) [Glycine cleavage system H]-N6-octanoyl-L-lysine <=> Dihydrolipoylprotein. [Glycine cleavage system H]-N6-octanoyl-L-lysine + [Fe-S] cluster scaffold protein carrying a [4Fe-4S]2+ cluster + 2 S-Adenosyl-L-methionine + 2 Reduced [2Fe-2S] ferredoxin + 8 H+ <=> Dihydrolipoylprotein + [Fe-S] cluster scaffold protein + 2 Hydrogen sulfide + 4 Fe2+ + 2 L-Methionine + 2 5'-Deoxyadenosine + 2 Oxidized [2Fe-2S] ferredoxin (R12424, EC 2.8.1.8). Catalysed by lipoyl synthase: lipA.

UDP-L-FucNAc biosynthesis, UDP-GlcNAc => UDP-L-FucNAc (module M00923, complete in this genome)
1) UDP-N-acetyl-alpha-D-glucosamine <=> UDP-2-acetamido-2,6-dideoxy-beta-L-arabino-hexos-4-ulose. UDP-N-acetyl-alpha-D-glucosamine <=> UDP-2-acetamido-2,6-dideoxy-beta-L-arabino-hexos-4-ulose + H2O (R09697, EC 4.2.1.115). Catalysed by UDP-N-acetylglucosamine 4,6-dehydratase: G8A07_07115.
2) UDP-2-acetamido-2,6-dideoxy-beta-L-arabino-hexos-4-ulose <=> UDP-2-acetamido-2,6-dideoxy-beta-L-lyxo-4-hexulose (R12553, EC 1.1.1.367). Catalysed by UDP-2-acetamido-2,6-beta-L-arabino-hexul-4-ose reductase: G8A07_07110.
3) UDP-2-acetamido-2,6-dideoxy-beta-L-lyxo-4-hexulose <=> UDP-2-acetamido-2,6-dideoxy-beta-L-talose. UDP-2-acetamido-2,6-dideoxy-beta-L-lyxo-4-hexulose + NADPH + H+ <=> UDP-2-acetamido-2,6-dideoxy-beta-L-talose + NADP+ (R12552, EC 1.1.1.367). Catalysed by UDP-2-acetamido-2,6-beta-L-arabino-hexul-4-ose reductase: G8A07_07110.
4) UDP-2-acetamido-2,6-dideoxy-beta-L-talose <=> UDP-N-acetyl-beta-L-fucosamine (R10676, EC 5.1.3.28). Catalysed by UDP-N-acetyl-L-fucosamine synthase: wecB (G8A07_07105).

Guanine ribonucleotide degradation, GMP => Urate (module M00959, complete in this genome)
1) GMP <=> Guanosine. GMP + H2O <=> Guanosine + Orthophosphate (R01227, EC 3.1.3.5). Catalysed by 5'-nucleotidase: G8A07_05885, G8A07_16310, G8A07_21530; 5'/3'-nucleotidase: surE, G8A07_26175.
2) Guanosine <=> Guanine. Guanosine + Orthophosphate <=> Guanine + alpha-D-Ribose 1-phosphate (R02147, EC 2.4.2.1). Catalysed by purine-nucleoside phosphorylase: G8A07_16890; purine-nucleoside/S-methyl-5'-thioadenosine phosphorylase / adenosine deaminase: pgeF.
3) Guanine <=> Xanthine. Guanine + H2O <=> Xanthine + Ammonia (R01676, EC 3.5.4.3). Catalysed by guanine deaminase: guaD (G8A07_07535).
4) Xanthine <=> Urate. Reaction R02103 (xdhA, xdhB), as in step 7 of module M00958.

UDP-MurNAc biosynthesis, anhMurNAc => UDP-MurNAc (module M00996, complete in this genome)
1) 1,6-Anhydro-N-acetyl-beta-muramate <=> N-Acetylmuramic acid 6-phosphate. ATP + 1,6-Anhydro-N-acetyl-beta-muramate + H2O <=> ADP + N-Acetylmuramic acid 6-phosphate (R12755, EC 2.7.1.170). Catalysed by anhydro-N-acetylmuramic acid kinase: G8A07_05855.
2) N-Acetylmuramic acid 6-phosphate <=> N-Acetylmuramate. N-Acetylmuramic acid 6-phosphate + H2O <=> N-Acetylmuramate + Orthophosphate (R11785, EC 3.1.3.105). Catalysed by N-acetyl-D-muramate 6-phosphate phosphatase: gph (G8A07_12580).
3) N-Acetylmuramate <=> N-Acetylmuramic acid alpha-1-phosphate. N-Acetylmuramate + ATP <=> N-Acetylmuramic acid alpha-1-phosphate + ADP (R11024, EC 2.7.1.221). Catalysed by N-acetylmuramate 1-kinase: G8A07_27175.
4) N-Acetylmuramic acid alpha-1-phosphate <=> UDP-N-acetylmuramate. N-Acetylmuramic acid alpha-1-phosphate + UTP <=> UDP-N-acetylmuramate + Diphosphate (R11025, EC 2.7.7.99). Catalysed by N-acetyl-alpha-D-muramate 1-phosphate uridylyltransferase: G8A07_25445.

Phenylalanine biosynthesis, chorismate => phenylpyruvate => phenylalanine (module M00024, complete in this genome)
1) Chorismate <=> Prephenate (R01715, EC 5.4.99.5). Catalysed by chorismate mutase / prephenate dehydratase: pheA (G8A07_12555).
2) Prephenate <=> Phenylpyruvate. Prephenate <=> Phenylpyruvate + H2O + CO2 (R01373, EC 4.2.1.51). Catalysed by chorismate mutase / prephenate dehydratase: pheA.
3) Phenylpyruvate <=> L-Phenylalanine. L-Phenylalanine + 2-Oxoglutarate <=> Phenylpyruvate + L-Glutamate (R00694, EC 2.6.1.57, 2.6.1.9). Catalysed by histidinol-phosphate aminotransferase: G8A07_22660, G8A07_22745; aromatic-amino-acid transaminase: G8A07_01785, G8A07_16135.

Proline biosynthesis, glutamate => proline (module M00015, complete in this genome)
1) L-Glutamate <=> L-Glutamyl 5-phosphate. ATP + L-Glutamate <=> ADP + L-Glutamyl 5-phosphate (R00239, EC 2.7.2.11). Catalysed by glutamate 5-kinase: G8A07_06240.
2) L-Glutamyl 5-phosphate <=> L-Glutamate 5-semialdehyde. L-Glutamate 5-semialdehyde + Orthophosphate + NADP+ <=> L-Glutamyl 5-phosphate + NADPH + H+ (R03313, EC 1.2.1.41). Catalysed by glutamate-5-semialdehyde dehydrogenase: G8A07_25330.
3) L-Glutamate 5-semialdehyde <=> (S)-1-Pyrroline-5-carboxylate. L-Glutamate 5-semialdehyde <=> (S)-1-Pyrroline-5-carboxylate + H2O (R03314). Non-enzymatic.
4) (S)-1-Pyrroline-5-carboxylate <=> L-Proline. L-Proline + NADP+ <=> (S)-1-Pyrroline-5-carboxylate + NADPH + H+ (R01251, EC 1.5.1.2). Catalysed by pyrroline-5-carboxylate reductase: G8A07_00890.

Propanoyl-CoA metabolism, propanoyl-CoA => succinyl-CoA (module M00741, complete in this genome)
1) Propanoyl-CoA <=> (S)-Methylmalonyl-CoA. ATP + Propanoyl-CoA + HCO3- <=> ADP + Orthophosphate + (S)-Methylmalonyl-CoA (R01859, EC 6.4.1.3). Catalysed by propionyl-CoA carboxylase alpha subunit: G8A07_13145; propionyl-CoA carboxylase beta subunit: G8A07_13135; acetyl-CoA/propionyl-CoA/long-chain acyl-CoA carboxylase, biotin carboxylase, biotin carboxyl carrier protein: G8A07_13790.
2) (S)-Methylmalonyl-CoA <=> (R)-Methylmalonyl-CoA. (R)-Methylmalonyl-CoA <=> (S)-Methylmalonyl-CoA (R02765, EC 5.1.99.1). Catalysed by methylmalonyl-CoA/ethylmalonyl-CoA epimerase: G8A07_15035.
3) (R)-Methylmalonyl-CoA <=> Succinyl-CoA (R00833, EC 5.4.99.2). Catalysed by methylmalonyl-CoA mutase: scpA (G8A07_13120).

Assimilatory nitrate reduction, nitrate => ammonia (module M00531, complete in this genome)
1) Nitrate <=> Nitrite. Nitrite + Acceptor + H2O <=> Nitrate + Reduced acceptor (R00798, EC 1.7.99.-). Catalysed by nitrate reductase / nitrite oxidoreductase, alpha subunit: G8A07_14615; nitrate reductase / nitrite oxidoreductase, beta subunit: narH (G8A07_14610); assimilatory nitrate reductase catalytic subunit: G8A07_24240; nitrate reductase gamma subunit: narI (G8A07_14600).
2) Nitrite <=> Ammonia. Ammonia + 3 NAD+ + 2 H2O <=> Nitrite + 3 NADH + 3 H+ (R00787, EC 1.7.1.4). Catalysed by nitrite reductase [NAD(P)H] small subunit: nirD (G8A07_24245); nitrite reductase [NAD(P)H] large subunit: G8A07_24250. Alternatively: Ammonia + 3 NADP+ + 2 H2O <=> Nitrite + 3 NADPH + 3 H+ (R00789, EC 1.7.1.4). Catalysed by nitrite reductase [NAD(P)H] small subunit: nirD; nitrite reductase [NAD(P)H] large subunit: G8A07_24250.

Pyruvate oxidation, pyruvate => acetyl-CoA (module M00307, complete in this genome)
1) Pyruvate + Thiamin diphosphate => 2-(alpha-Hydroxyethyl)thiamine diphosphate. Pyruvate + Thiamin diphosphate <=> 2-(alpha-Hydroxyethyl)thiamine diphosphate + CO2 (R00014, EC 1.2.4.1, 2.2.1.6). Catalysed by pyruvate dehydrogenase E1 component: aceE (G8A07_07825); acetolactate synthase I/II/III large subunit: ilvB, G8A07_18790, G8A07_19890; acetolactate synthase I/III small subunit: ilvN.
2) 2-(alpha-Hydroxyethyl)thiamine diphosphate + Enzyme N6-(lipoyl)lysine <=> [Dihydrolipoyllysine-residue acetyltransferase] S-acetyldihydrolipoyllysine + Thiamin diphosphate (R03270, EC 1.2.4.1). Catalysed by pyruvate dehydrogenase E1 component: aceE.
3) [Dihydrolipoyllysine-residue acetyltransferase] S-acetyldihydrolipoyllysine => Acetyl-CoA + Enzyme N6-(dihydrolipoyl)lysine. Acetyl-CoA + Enzyme N6-(dihydrolipoyl)lysine <=> CoA + [Dihydrolipoyllysine-residue acetyltransferase] S-acetyldihydrolipoyllysine (R02569, EC 2.3.1.12). Catalysed by pyruvate dehydrogenase E2 component (dihydrolipoyllysine-residue acetyltransferase): aceF (G8A07_07830).
Alternative to steps 1-3: Pyruvate <=> Acetyl-CoA. Pyruvate + CoA + NAD+ <=> Acetyl-CoA + CO2 + NADH + H+ (R00209, EC 1.2.1.104). Catalysed by pyruvate dehydrogenase E1 component: aceE; dihydrolipoyl dehydrogenase: G8A07_03160, lpdA; pyruvate dehydrogenase E2 component (dihydrolipoyllysine-residue acetyltransferase): aceF. Alternatively: 2 Reduced ferredoxin + Acetyl-CoA + CO2 + 2 H+ <=> 2 Oxidized ferredoxin + Pyruvate + CoA (R01196, EC 1.2.7.11). Catalysed by 2-oxoglutarate/2-oxoacid ferredoxin oxidoreductase subunit alpha: G8A07_00230; 2-oxoglutarate/2-oxoacid ferredoxin oxidoreductase subunit beta: G8A07_00225.
4) Enzyme N6-(dihydrolipoyl)lysine <=> Enzyme N6-(lipoyl)lysine. Reaction R07618 (G8A07_03160, lpdA), as in step 6 of module M00009.

Phosphatidylethanolamine (PE) biosynthesis, PA => PS => PE (module M00093, complete in this genome)
1) Phosphatidate <=> CDP-diacylglycerol. CTP + Phosphatidate <=> Diphosphate + CDP-diacylglycerol (R01799, EC 2.7.7.41). Catalysed by phosphatidate cytidylyltransferase: G8A07_19510, G8A07_21835.
2) CDP-diacylglycerol <=> Phosphatidylserine. CDP-diacylglycerol + L-Serine <=> CMP + Phosphatidylserine (R01800, EC 2.7.8.8). Catalysed by CDP-diacylglycerol---serine O-phosphatidyltransferase: pssA (G8A07_02515), pssA (G8A07_19875).
3) Phosphatidylserine <=> Phosphatidylethanolamine. Phosphatidylserine <=> Phosphatidylethanolamine + CO2 (R02055, EC 4.1.1.65). Catalysed by phosphatidylserine decarboxylase: psd (G8A07_23295), psd (G8A07_26890).

Arginine biosynthesis, ornithine => arginine (module M00844, complete in this genome)
1) Carbamoyl phosphate + L-Ornithine <=> L-Citrulline. Carbamoyl phosphate + L-Ornithine <=> Orthophosphate + L-Citrulline (R01398, EC 2.1.3.3). Catalysed by ornithine carbamoyltransferase: argF (G8A07_17685).
2) L-Citrulline + L-Aspartate <=> N-(L-Arginino)succinate. ATP + L-Citrulline + L-Aspartate <=> AMP + Diphosphate + N-(L-Arginino)succinate (R01954, EC 6.3.4.5). Catalysed by argininosuccinate synthase: argG (G8A07_01290).
3) N-(L-Arginino)succinate <=> L-Arginine + Fumarate. N-(L-Arginino)succinate <=> Fumarate + L-Arginine (R01086, EC 4.3.2.1). Catalysed by argininosuccinate lyase: argH (G8A07_18565).

GDP-Man biosynthesis, Fru-6P => GDP-Man (module M01000, complete in this genome)
1) D-Fructose 6-phosphate <=> D-Mannose 6-phosphate. D-Mannose 6-phosphate <=> D-Fructose 6-phosphate (R00772, EC 5.3.1.8). Catalysed by mannose-1-phosphate guanylyltransferase / mannose-6-phosphate isomerase: G8A07_20650.
2) D-Mannose 6-phosphate <=> D-Mannose 1-phosphate (R01818, EC 5.4.2.8). Catalysed by phosphomannomutase: G8A07_13450.
3) D-Mannose 1-phosphate <=> GDP-mannose. GTP + D-Mannose 1-phosphate <=> Diphosphate + GDP-mannose (R00885, EC 2.7.7.13). Catalysed by mannose-1-phosphate guanylyltransferase / mannose-6-phosphate isomerase: G8A07_20650.

Cysteine biosynthesis, serine => cysteine (module M00021, complete in this genome)
1) L-Serine <=> O-Acetyl-L-serine. L-Serine + Acetyl-CoA <=> O-Acetyl-L-serine + CoA (R00586, EC 2.3.1.30). Catalysed by serine O-acetyltransferase: G8A07_13830, cysE (G8A07_16245).
2) O-Acetyl-L-serine + Hydrogen sulfide <=> L-Cysteine. O-Acetyl-L-serine + Hydrogen sulfide <=> L-Cysteine + Acetate (R00897, EC 2.5.1.47). Catalysed by cysteine synthase: cysK (G8A07_22120).

Polyamine biosynthesis, arginine => ornithine => putrescine (module M00134, complete in this genome)
1) L-Arginine <=> L-Ornithine. L-Arginine + H2O <=> L-Ornithine + Urea (R00551, EC 3.5.3.1). Catalysed by arginase: G8A07_10195, rocF (G8A07_20445).
2) L-Ornithine <=> Putrescine. L-Ornithine <=> Putrescine + CO2 (R00670, EC 4.1.1.17). Catalysed by ornithine decarboxylase: speC (G8A07_01050).

Cysteine biosynthesis, homocysteine + serine => cysteine (module M00338, complete in this genome)
1) L-Serine + L-Homocysteine <=> L-Cystathionine. L-Serine + L-Homocysteine <=> L-Cystathionine + H2O (R01290, EC 4.2.1.22). Catalysed by cystathionine beta-synthase: G8A07_04350.
2) L-Cystathionine <=> L-Cysteine. L-Cystathionine + H2O <=> L-Cysteine + Ammonia + 2-Oxobutanoate (R01001, EC 4.4.1.1). Catalysed by cystathionine gamma-lyase: G8A07_04355.

Glutathione biosynthesis, glutamate => glutathione (module M00118, complete in this genome)
1) L-Glutamate <=> gamma-L-Glutamyl-L-cysteine. ATP + L-Glutamate + L-Cysteine <=> ADP + Orthophosphate + gamma-L-Glutamyl-L-cysteine (R00894, EC 6.3.2.2). Catalysed by glutamate---cysteine ligase: gshA (G8A07_02795), gshA (G8A07_26715); glutamate---cysteine ligase / carboxylate-amine ligase: G8A07_18705.
2) gamma-L-Glutamyl-L-cysteine <=> Glutathione. ATP + gamma-L-Glutamyl-L-cysteine + Glycine <=> ADP + Orthophosphate + Glutathione (R00497, EC 6.3.2.3). Catalysed by glutathione synthase: gshB (G8A07_02880).

Proline degradation, proline => glutamate (module M00970, complete in this genome)
1) L-Proline <=> (S)-1-Pyrroline-5-carboxylate. L-Proline + Quinone <=> (S)-1-Pyrroline-5-carboxylate + Hydroquinone (R01253, EC 1.5.5.2). Catalysed by RHH-type transcriptional regulator, proline utilization regulon repressor / proline dehydrogenase / delta 1-pyrroline-5-carboxylate dehydrogenase: G8A07_00790.
2) (S)-1-Pyrroline-5-carboxylate <=> L-Glutamate 5-semialdehyde. L-Glutamate 5-semialdehyde <=> (S)-1-Pyrroline-5-carboxylate + H2O (R03314). Non-enzymatic.
3) L-Glutamate 5-semialdehyde <=> L-Glutamate. L-Glutamate 5-semialdehyde + NADP+ + H2O <=> L-Glutamate + NADPH + H+ (R13148, EC 1.2.1.88). Catalysed by RHH-type transcriptional regulator, proline utilization regulon repressor / proline dehydrogenase / delta 1-pyrroline-5-carboxylate dehydrogenase: G8A07_00790.

GDP-L-Fuc biosynthesis, GDP-Man => GDP-L-Fuc (module M01016, complete in this genome)
1) GDP-mannose <=> GDP-4-dehydro-6-deoxy-D-mannose. GDP-mannose <=> GDP-4-dehydro-6-deoxy-D-mannose + H2O (R00888, EC 4.2.1.47). Catalysed by GDPmannose 4,6-dehydratase: gmd (G8A07_20675).
2) GDP-4-dehydro-6-deoxy-D-mannose <=> GDP-L-fucose. GDP-L-fucose + NADP+ <=> GDP-4-dehydro-6-deoxy-D-mannose + NADPH + H+ (R05692, EC 1.1.1.271). Catalysed by GDP-L-fucose synthase: G8A07_20680.

UDP-GlcA/GalA biosynthesis, UDP-Glc => UDP-GlcA => UDP-GalA (module M00999, complete in this genome)
1) UDP-glucose <=> UDP-glucuronate. UDP-glucose + H2O + 2 NAD+ <=> UDP-glucuronate + 2 NADH + 2 H+ (R00286, EC 1.1.1.22). Catalysed by UDPglucose 6-dehydrogenase: G8A07_20685.
2) UDP-glucuronate <=> UDP-D-galacturonate (R01385, EC 5.1.3.6). Catalysed by UDP-glucuronate 4-epimerase: G8A07_20690.

Pentose phosphate pathway (Pentose phosphate cycle) (module M00004, partly present)
1) beta-D-Glucose 6-phosphate <=> D-Glucono-1,5-lactone 6-phosphate. beta-D-Glucose 6-phosphate + NADP+ <=> D-Glucono-1,5-lactone 6-phosphate + NADPH + H+ (R02736, EC 1.1.1.363, 1.1.1.49). Catalysed by glucose-6-phosphate 1-dehydrogenase: zwf (G8A07_06160). Alternatively: beta-D-Glucose 6-phosphate + NAD+ <=> D-Glucono-1,5-lactone 6-phosphate + NADH + H+ (R10907, EC 1.1.1.363). Catalysed by glucose-6-phosphate 1-dehydrogenase: zwf.
2) D-Glucono-1,5-lactone 6-phosphate <=> 6-Phospho-D-gluconate. Reaction R02035. No gene is listed for this step.
3) 6-Phospho-D-gluconate <=> D-Ribulose 5-phosphate. 6-Phospho-D-gluconate + NADP+ <=> D-Ribulose 5-phosphate + CO2 + NADPH + H+ (R01528, EC 1.1.1.44). Catalysed by 6-phosphogluconate dehydrogenase: gnd (G8A07_05875). Alternatively: 6-Phospho-D-gluconate + NAD+ <=> D-Ribulose 5-phosphate + CO2 + NADH + H+ (R10221, EC 1.1.1.343). Catalysed by 6-phosphogluconate dehydrogenase: gnd.
4) D-Ribulose 5-phosphate <=> D-Xylulose 5-phosphate. Reaction R01529 (rpe), as in step 4 of module M00007.
5) From the product of step 3: D-Ribulose 5-phosphate <=> D-Ribose 5-phosphate. Reaction R01056 (rpiA), as in step 5 of module M00007.
6) D-Ribose 5-phosphate + D-Xylulose 5-phosphate <=> Sedoheptulose 7-phosphate + D-Glyceraldehyde 3-phosphate. Reaction R01641 (G8A07_07205, G8A07_07210, tkt), as in step 3 of module M00007.
7) Sedoheptulose 7-phosphate + D-Glyceraldehyde 3-phosphate <=> D-Erythrose 4-phosphate + D-Fructose 6-phosphate. Reaction R08575 (tal), as in step 2 of module M00007.
8) D-Erythrose 4-phosphate + D-Xylulose 5-phosphate <=> D-Fructose 6-phosphate + D-Glyceraldehyde 3-phosphate. Reaction R01067 (G8A07_07205, G8A07_07210, tkt), as in step 1 of module M00007.
9) D-Fructose 6-phosphate <=> alpha-D-Glucose 6-phosphate. Reaction R13199 (pgi), as in step 2 of module M00001.
10) alpha-D-Glucose 6-phosphate <=> beta-D-Glucose 6-phosphate (R02739, EC 5.1.3.15, 5.3.1.9). Catalysed by glucose-6-phosphate 1-epimerase: G8A07_03130; glucose-6-phosphate isomerase: pgi.

Reductive citrate cycle (Arnon-Buchanan cycle) (module M00173, partly present)
1) Acetyl-CoA <=> Pyruvate. Reaction R01196 (G8A07_00230, G8A07_00225), as in the alternative to steps 1-3 of module M00307.
2) Pyruvate <=> Phosphoenolpyruvate. ATP + Pyruvate + H2O <=> AMP + Phosphoenolpyruvate + Orthophosphate (R00199, EC 2.7.9.2). Catalysed by pyruvate, water dikinase: ppsA (G8A07_19435).
